One subsystem of Lactobacillus aviarius strain UMNLAv4 (Tjmoutinho/Lactobacillus), a genome-scale metabolic model of Ligilactobacillus aviarius: 9 reactions and 11 genes.
The model file names no subsystems; reactions are grouped by the subsystem or pathway that their identifiers have in BiGG, VMH, KEGG or MetaCyc, so a group may be only a fragment of its pathway.

reaction | equation | compartment | EC | gene rule | PMID
ATP:D-ribose 5-phosphotransferase | ATP + D-Ribose ⇌ ADP + H+ + ribose-5-phosphate | cytosol | 2.7.1.15 | 1606__SBML_DOT7SBML_DOT__peg_._1274 or 1606__SBML_DOT7SBML_DOT__peg_._705 | -
ATP:D-ribose-5-phosphate diphosphotransferase | ATP + ribose-5-phosphate ⇌ AMP + H+ + PRPP | cytosol | 2.7.6.1 | 1606__SBML_DOT7SBML_DOT__peg_._78 or 1606__SBML_DOT7SBML_DOT__peg_._827 | -
D-Ribose 1,5-phosphomutase | Ribose 1-phosphate ⇌ ribose-5-phosphate | cytosol | 5.4.2.2, 5.4.2.7 | 1606__SBML_DOT7SBML_DOT__peg_._44 | -
Deoxyribokinase | ADP + H+ + deoxyribose-5-phosphate ⇌ ATP + Thyminose | cytosol | 2.7.1.15 | 1606__SBML_DOT7SBML_DOT__peg_._1274 or 1606__SBML_DOT7SBML_DOT__peg_._705 | -
beta-D-Glucose-6-phosphate:NADP+ 1-oxoreductase | NADP + beta-D-Glucose 6-phosphate ⇌ NADPH + H+ + 6-phospho-D-glucono-1-5-lactone | cytosol | 1.1.1.49 | 1606__SBML_DOT7SBML_DOT__peg_._147 | -
6-Phospho-D-glucono-1,5-lactone lactonohydrolase | H2O + 6-phospho-D-glucono-1-5-lactone → H+ + 6-Phospho-D-gluconate | cytosol | 3.1.1.31 | 1606__SBML_DOT7SBML_DOT__peg_._182 | -
6-Phospho-D-gluconate:NADP+ 2-oxidoreductase (decarboxylating) | NADP + 6-Phospho-D-gluconate → NADPH + CO2 + D-Ribulose5-phosphate | cytosol | 1.1.1.351, 1.1.1.44 | 1606__SBML_DOT7SBML_DOT__peg_._335 | -
D-Ribulose-5-phosphate 3-epimerase | D-Ribulose5-phosphate ⇌ D-Xylulose5-phosphate | cytosol | 5.1.3.1 | 1606__SBML_DOT7SBML_DOT__peg_._1271 | -
D-Xylulose 5-phosphate D-glyceraldehyde-3-phosphate-lyase (adding phosphate; acetyl-phosphate-forming) | Phosphate + D-Xylulose5-phosphate → H2O + Glyceraldehyde3-phosphate + Acetylphosphate | cytosol | 4.1.2.22, 4.1.2.9 | 1606__SBML_DOT7SBML_DOT__peg_._1269 or 1606__SBML_DOT7SBML_DOT__peg_._1270 | -

Subsystem: Pentose phosphate pathway